Pathway: Biosynthesis of cofactors - Aquihabitans daechungensis
KEGG pathway adae01240
Organism: Aquihabitans daechungensis (Prokaryotes > Bacteria > Actinomycetota > Aquihabitans)
The steps and any description are KEGG's general ones. This genome's genes are matched to them by orthology.
Only part of this genome's gene assignments is listed here.
Class: Pathway map

Biotin biosynthesis, pimeloyl-ACP/CoA => biotin (module M00123, complete in this genome)
Step 1: Pimeloyl-[acyl-carrier protein] => 8-Amino-7-oxononanoate. Reaction R10124.
Step 2: New starting compound: Pimeloyl-CoA => 8-Amino-7-oxononanoate. Reaction R03210.
Step 3: 8-Amino-7-oxononanoate => 7,8-Diaminononanoate. S-Adenosyl-L-methionine + 8-Amino-7-oxononanoate <=> S-Adenosyl-4-methylthio-2-oxobutanoate + 7,8-Diaminononanoate (R03231, EC 2.6.1.62). Catalysed by adenosylmethionine---8-amino-7-oxononanoate aminotransferase: bioA (ACE2AJ_06865).
Step 4: 7,8-Diaminononanoate => Dethiobiotin. ATP + 7,8-Diaminononanoate + CO2 <=> ADP + Orthophosphate + Dethiobiotin (R03182, EC 6.3.3.3). Catalysed by dethiobiotin synthetase: bioD (ACE2AJ_06880).
Step 5: Dethiobiotin => Biotin. Dethiobiotin + Sulfur donor + 2 S-Adenosyl-L-methionine + 2 e- + 2 H+ <=> Biotin + 2 L-Methionine + 2 5'-Deoxyadenosine (R01078, EC 2.8.1.6). Catalysed by biotin synthase: bioB (ACE2AJ_04760).

Adenine ribonucleotide biosynthesis, IMP => ADP,ATP (module M00049, complete in this genome)
Step 1: IMP => N6-(1,2-Dicarboxyethyl)-AMP. Reaction R01135.
Step 2: N6-(1,2-Dicarboxyethyl)-AMP => AMP. N6-(1,2-Dicarboxyethyl)-AMP <=> Fumarate + AMP (R01083, EC 4.3.2.2). Catalysed by adenylosuccinate lyase: purB (ACE2AJ_12460).
Step 3: AMP => ADP. Reaction R00127 or R00333.
Step 4: ADP => ATP. ATP + NDP <=> ADP + Nucleoside triphosphate (R00331, EC 2.7.4.6). Catalysed by nucleoside-diphosphate kinase: ndk (ACE2AJ_18325).

Heme biosynthesis, plants and bacteria, glutamate => heme (module M00121, partly present)
Step 1: L-Glutamate => L-Glutamyl-tRNA(Glu). tRNA(Glu) + L-Glutamate + ATP <=> L-Glutamyl-tRNA(Glu) + Diphosphate + AMP (R05578, EC 6.1.1.17). Catalysed by glutamyl-tRNA synthetase: gluQRS (ACE2AJ_11845).
Step 2: L-Glutamyl-tRNA(Glu) => (S)-4-Amino-5-oxopentanoate. L-Glutamyl-tRNA(Glu) + NADPH + H+ <=> (S)-4-Amino-5-oxopentanoate + tRNA(Glu) + NADP+ (R04109, EC 1.2.1.70). Catalysed by glutamyl-tRNA reductase: hemA (ACE2AJ_08945).
Step 3: (S)-4-Amino-5-oxopentanoate => 5-Aminolevulinate. Reaction R02272.
Step 4: 5-Aminolevulinate => Porphobilinogen. 2 5-Aminolevulinate <=> Porphobilinogen + 2 H2O (R00036, EC 4.2.1.24). Catalysed by porphobilinogen synthase: hemB (ACE2AJ_08740).
Step 5: Porphobilinogen => Hydroxymethylbilane. 4 Porphobilinogen + H2O <=> Hydroxymethylbilane + 4 Ammonia (R00084, EC 2.5.1.61). Catalysed by hydroxymethylbilane synthase: hemC (ACE2AJ_08940).
Step 6: Hydroxymethylbilane => Uroporphyrinogen III. Reaction R03165.
Step 7: Uroporphyrinogen III => Coproporphyrinogen III. Uroporphyrinogen III <=> Coproporphyrinogen III + 4 CO2 (R03197, EC 4.1.1.37). Catalysed by uroporphyrinogen decarboxylase: hemE (ACE2AJ_07625).
Step 8: Coproporphyrinogen III => Protoporphyrinogen IX. Reaction R03220 or R06895.
Step 9: Protoporphyrinogen IX => Protoporphyrin. Reaction R03222 or R09489 or R12605.
Step 10: Protoporphyrin => Heme. Protoporphyrin + Fe2+ <=> Heme + 2 H+ (R00310, EC 4.98.1.1). Catalysed by protoporphyrin/coproporphyrin ferrochelatase: hemH (ACE2AJ_07630).

Pantothenate biosynthesis, valine/L-aspartate => pantothenate (module M00119, partly present)
Step 1: L-Valine <=> 3-Methyl-2-oxobutanoic acid. L-Valine + 2-Oxoglutarate <=> 3-Methyl-2-oxobutanoic acid + L-Glutamate (R01214, EC 2.6.1.42). Catalysed by branched-chain amino acid aminotransferase: ACE2AJ_16675.
Step 2: 3-Methyl-2-oxobutanoic acid => 2-Dehydropantoate. 5,10-Methylenetetrahydrofolate + 3-Methyl-2-oxobutanoic acid + H2O <=> Tetrahydrofolate + 2-Dehydropantoate (R01226, EC 2.1.2.11). Catalysed by 3-methyl-2-oxobutanoate hydroxymethyltransferase: panB (ACE2AJ_11190).
Step 3: 2-Dehydropantoate => (R)-Pantoate. Reaction R02472.
Step 4: New starting compound: L-Aspartate => beta-Alanine. L-Aspartate <=> beta-Alanine + CO2 (R00489, EC 4.1.1.11). Catalysed by aspartate 1-decarboxylase: panD (ACE2AJ_13375).
Step 5: (R)-Pantoate + beta-Alanine => Pantothenate. ATP + (R)-Pantoate + beta-Alanine <=> AMP + Diphosphate + Pantothenate (R02473, EC 6.3.2.1). Catalysed by pantoate--beta-alanine ligase: panC (ACE2AJ_13370).

Pyrimidine ribonucleotide biosynthesis, UMP => UDP/UTP,CDP/CTP (module M00052, partly present)
Step 1: UMP <=> UDP. ATP + UMP <=> ADP + UDP (R00158, EC 2.7.4.22). Catalysed by uridylate kinase: pyrH (ACE2AJ_03395).
Step 2: UDP <=> UTP. ATP + UDP <=> ADP + UTP (R00156, EC 2.7.4.6). Catalysed by nucleoside-diphosphate kinase: ndk.
Step 3: UTP => CTP. Reaction R00571 or R00573.
Step 4: CTP <=> CDP. ATP + CDP <=> ADP + CTP (R00570, EC 2.7.4.6). Catalysed by nucleoside-diphosphate kinase: ndk.

Lipoic acid biosynthesis, plants and bacteria, octanoyl-ACP => dihydrolipoyl-E2/H (module M00881, partly present)
Step 1: Octanoyl-[acp] => [Lipoyl-carrier protein E2]-N6-octanoyl-L-lysine. Reaction R12427.
Step 2: [Lipoyl-carrier protein E2]-N6-octanoyl-L-lysine => Enzyme N6-(dihydrolipoyl)lysine. [Lipoyl-carrier protein E2]-N6-octanoyl-L-lysine + [Fe-S] cluster scaffold protein carrying a [4Fe-4S]2+ cluster + 2 S-Adenosyl-L-methionine + 2 Reduced [2Fe-2S] ferredoxin + 8 H+ <=> Enzyme N6-(dihydrolipoyl)lysine + [Fe-S] cluster scaffold protein + 2 Hydrogen sulfide + 4 Fe2+ + 2 L-Methionine + 2 5'-Deoxyadenosine + 2 Oxidized [2Fe-2S] ferredoxin (R12423, EC 2.8.1.8). Catalysed by lipoyl synthase: lipA (ACE2AJ_17530).
Step 3: From the substrate of step 1: Octanoyl-[acp] => [Glycine cleavage system H]-N6-octanoyl-L-lysine. Reaction R12428.
Step 4: [Glycine cleavage system H]-N6-octanoyl-L-lysine => Dihydrolipoylprotein. [Glycine cleavage system H]-N6-octanoyl-L-lysine + [Fe-S] cluster scaffold protein carrying a [4Fe-4S]2+ cluster + 2 S-Adenosyl-L-methionine + 2 Reduced [2Fe-2S] ferredoxin + 8 H+ <=> Dihydrolipoylprotein + [Fe-S] cluster scaffold protein + 2 Hydrogen sulfide + 4 Fe2+ + 2 L-Methionine + 2 5'-Deoxyadenosine + 2 Oxidized [2Fe-2S] ferredoxin (R12424, EC 2.8.1.8). Catalysed by lipoyl synthase: lipA.

Further reactions
Uroporphyrinogen III => Precorrin 2. 2 S-Adenosyl-L-methionine + Uroporphyrinogen III <=> 2 S-Adenosyl-L-homocysteine + Precorrin 2 (R03194, EC 2.1.1.107). Catalysed by uroporphyrin-III C-methyltransferase: cobA (ACE2AJ_08790).
Cobalt-sirohydrochlorin => Cobalt-factor III. Cobalt-sirohydrochlorin + S-Adenosyl-L-methionine <=> Cobalt-factor III + S-Adenosyl-L-homocysteine (R05808, EC 2.1.1.151). Catalysed by precorrin-2/cobalt-factor-2 C20-methyltransferase: ACE2AJ_08885.
Cobalt-factor III => Cobalt-precorrin 4. S-Adenosyl-L-methionine + Cobalt-factor III + Reduced acceptor <=> S-Adenosyl-L-homocysteine + Cobalt-precorrin 4 + Acceptor (R11580, EC 2.1.1.272). Catalysed by precorrin-3B C17-methyltransferase / cobalt-factor III methyltransferase: cobJ (ACE2AJ_08880).
Cobalt-dihydro-precorrin 6 => Cobalt-precorrin 7. Cobalt-dihydro-precorrin 6 + S-Adenosyl-L-methionine <=> Cobalt-precorrin 7 + S-Adenosyl-L-homocysteine + CO2 (R07774, EC 2.1.1.196). Catalysed by precorrin-6B C5,15-methyltransferase / cobalt-precorrin-6B C5,C15-methyltransferase: cbiE (ACE2AJ_08805).
Cobalt-precorrin 7 => Cobalt-precorrin 8. Cobalt-precorrin 7 + S-Adenosyl-L-methionine <=> Cobalt-precorrin 8 + S-Adenosyl-L-homocysteine (R07775, EC 2.1.1.289). Catalysed by precorrin-6B C5,15-methyltransferase / cobalt-precorrin-6B C5,C15-methyltransferase: cbiE.
Isochorismate => 2-Succinyl-5-enolpyruvyl-6-hydroxy-3-cyclohexene-1-carboxylate. Isochorismate + 2-Oxoglutarate <=> 2-Succinyl-5-enolpyruvyl-6-hydroxy-3-cyclohexene-1-carboxylate + CO2 (R08165, EC 2.2.1.9). Catalysed by 2-succinyl-5-enolpyruvyl-6-hydroxy-3-cyclohexene-1-carboxylate synthase: menD (ACE2AJ_19220).
Precorrin 2 => Precorrin 3A. S-Adenosyl-L-methionine + Precorrin 2 <=> S-Adenosyl-L-homocysteine + Precorrin 3A + H+ (R03948, EC 2.1.1.130). Catalysed by precorrin-2/cobalt-factor-2 C20-methyltransferase: ACE2AJ_08885.
Precorrin 3B => Precorrin 4. S-Adenosyl-L-methionine + Precorrin 3B <=> S-Adenosyl-L-homocysteine + Precorrin 4 (R05180, EC 2.1.1.131). Catalysed by precorrin-3B C17-methyltransferase / cobalt-factor III methyltransferase: cobJ.
Precorrin 5 => Precorrin 6X. Precorrin 6X + Acetate + S-Adenosyl-L-homocysteine <=> Precorrin 5 + S-Adenosyl-L-methionine + H2O (R05219, EC 2.1.1.152). Catalysed by precorrin-6A synthase: cobF (ACE2AJ_08855).
Precorrin 6Y => Precorrin 8X. 2 S-Adenosyl-L-methionine + Precorrin 6Y <=> 2 S-Adenosyl-L-homocysteine + Precorrin 8X + CO2 (R05149, EC 2.1.1.132). Catalysed by precorrin-6B C5,15-methyltransferase / cobalt-precorrin-6B C5,C15-methyltransferase: cbiE.
2,5-Diamino-6-(5-phospho-D-ribosylamino)pyrimidin-4(3H)-one => 5-Amino-6-(5'-phosphoribosylamino)uracil. 2,5-Diamino-6-(5-phospho-D-ribosylamino)pyrimidin-4(3H)-one + H2O <=> 5-Amino-6-(5'-phosphoribosylamino)uracil + Ammonia (R03459, EC 3.5.4.26). Catalysed by diaminohydroxyphosphoribosylaminopyrimidine deaminase / 5-amino-6-(5-phosphoribosylamino)uracil reductase: ribD (ACE2AJ_02240).
5-Amino-6-(5'-phosphoribosylamino)uracil => 5-Amino-6-(5'-phospho-D-ribitylamino)uracil. 5-Amino-6-(5'-phospho-D-ribitylamino)uracil + NADP+ <=> 5-Amino-6-(5'-phosphoribosylamino)uracil + NADPH + H+ (R03458, EC 1.1.1.193). Catalysed by diaminohydroxyphosphoribosylaminopyrimidine deaminase / 5-amino-6-(5-phosphoribosylamino)uracil reductase: ribD.
5-Amino-6-(1-D-ribitylamino)uracil + L-3,4-Dihydroxybutan-2-one 4-phosphate => 6,7-Dimethyl-8-(D-ribityl)lumazine. 5-Amino-6-(1-D-ribitylamino)uracil + L-3,4-Dihydroxybutan-2-one 4-phosphate <=> 6,7-Dimethyl-8-(D-ribityl)lumazine + 2 H2O + Orthophosphate (R04457, EC 2.5.1.78). Catalysed by 6,7-dimethyl-8-ribityllumazine synthase: ribH (ACE2AJ_02225).
Coproporphyrin III => Fe-coproporphyrin III. Fe-coproporphyrin III + 2 H+ <=> Coproporphyrin III + Fe2+ (R11329, EC 4.99.1.9). Catalysed by protoporphyrin/coproporphyrin ferrochelatase: hemH.
Quinolinate => Nicotinate D-ribonucleotide. Nicotinate D-ribonucleotide + Diphosphate + CO2 <=> Quinolinate + 5-Phospho-alpha-D-ribose 1-diphosphate (R03348, EC 2.4.2.19). Catalysed by nicotinate-nucleotide pyrophosphorylase (carboxylating): nadC (ACE2AJ_13405).
6-(Hydroxymethyl)-7,8-dihydropterin => Dihydropteroate. 6-(Hydroxymethyl)-7,8-dihydropterin + 4-Aminobenzoate <=> Dihydropteroate + H2O (R03066, EC 2.5.1.15). Catalysed by dihydropteroate synthase: folP (ACE2AJ_13345).
6-Hydroxymethyl-7,8-dihydropterin diphosphate => Dihydropteroate. 6-Hydroxymethyl-7,8-dihydropterin diphosphate + 4-Aminobenzoate <=> Diphosphate + Dihydropteroate (R03067, EC 2.5.1.15). Catalysed by dihydropteroate synthase: folP.
D-Glucose 1-phosphate => UDP-glucose. UTP + D-Glucose 1-phosphate <=> Diphosphate + UDP-glucose (R00289, EC 2.7.7.9). Catalysed by UTP--glucose-1-phosphate uridylyltransferase: galU (ACE2AJ_15695).
2-Oxo-3-hydroxy-4-phosphobutanoate <=> O-Phospho-4-hydroxy-L-threonine. O-Phospho-4-hydroxy-L-threonine + 2-Oxoglutarate <=> 2-Oxo-3-hydroxy-4-phosphobutanoate + L-Glutamate (R05085, EC 2.6.1.52). Catalysed by phosphoserine aminotransferase: serC (ACE2AJ_16520).
Pyridoxine phosphate => Pyridoxal phosphate. Pyridoxine phosphate + Oxygen <=> Hydrogen peroxide + Pyridoxal phosphate (R00278, EC 1.4.3.5). Catalysed by pyridoxamine 5'-phosphate oxidase: pdxH (ACE2AJ_10300).
Pantetheine 4'-phosphate => Dephospho-CoA. ATP + Pantetheine 4'-phosphate <=> Diphosphate + Dephospho-CoA (R03035, EC 2.7.7.3). Catalysed by pantetheine-phosphate adenylyltransferase: coaD (ACE2AJ_03630).
L-Glutamine => Carbamoyl phosphate. 2 ATP + L-Glutamine + HCO3- + H2O <=> 2 ADP + Orthophosphate + L-Glutamate + Carbamoyl phosphate (R00575, EC 6.3.5.5). Catalysed by carbamoyl-phosphate synthase large subunit: carB (ACE2AJ_02335); carbamoyl-phosphate synthase small subunit: carA (ACE2AJ_02340).
Orotate + 5-Phospho-alpha-D-ribose 1-diphosphate => Orotidine 5'-phosphate. Orotidine 5'-phosphate + Diphosphate <=> Orotate + 5-Phospho-alpha-D-ribose 1-diphosphate (R01870, EC 2.4.2.10). Catalysed by orotate phosphoribosyltransferase: pyrE (ACE2AJ_12585).
Orotidine 5'-phosphate => UMP. Orotidine 5'-phosphate <=> UMP + CO2 (R00965, EC 4.1.1.23). Catalysed by orotidine-5'-phosphate decarboxylase: pyrF (ACE2AJ_02325).
(2S)-Lactyl-2-diphospho-5'-guanosine + 7,8-Didemethyl-8-hydroxy-5-deazariboflavin => Coenzyme F420-0. 7,8-Didemethyl-8-hydroxy-5-deazariboflavin + (2S)-Lactyl-2-diphospho-5'-guanosine <=> Coenzyme F420-0 + GMP (R09398, EC 2.7.8.28). Catalysed by LPPG:FO 2-phospho-L-lactate transferase: cofD (ACE2AJ_04230).
Iminoaspartate => Quinolinate. Quinolinate + 2 H2O + Orthophosphate <=> Iminoaspartate + Glycerone phosphate (R04292, EC 2.5.1.72). Catalysed by quinolinate synthase: nadA (ACE2AJ_03165).
Pantothenate => D-4'-Phosphopantothenate. ATP + Pantothenate <=> ADP + D-4'-Phosphopantothenate (R03018, EC 2.7.1.33). Catalysed by type I pantothenate kinase: coaA (ACE2AJ_05355).
GTP => (8S)-3',8-Cyclo-7,8-dihydroguanosine 5'-triphosphate. GTP + S-Adenosyl-L-methionine + Reduced acceptor <=> (8S)-3',8-Cyclo-7,8-dihydroguanosine 5'-triphosphate + 5'-Deoxyadenosine + L-Methionine + Acceptor (R09394, EC 4.1.99.22). Catalysed by GTP 3',8-cyclase: moaA (ACE2AJ_15705).
(8S)-3',8-Cyclo-7,8-dihydroguanosine 5'-triphosphate => Precursor Z. (8S)-3',8-Cyclo-7,8-dihydroguanosine 5'-triphosphate + H2O <=> Precursor Z + Diphosphate (R11372, EC 4.6.1.17). Catalysed by cyclic pyranopterin monophosphate synthase: moaC (ACE2AJ_15710).
8-Amino-7-(carboxyamino)nonanoate => Dethiobiotin. 8-Amino-7-(carboxyamino)nonanoate + ATP <=> Dethiobiotin + ADP + Orthophosphate (R12934, EC 6.3.3.3). Catalysed by dethiobiotin synthetase: bioD.
Tetrahydrofolate => 5,10-Methylenetetrahydrofolate. 5,10-Methylenetetrahydrofolate + Glycine + H2O <=> Tetrahydrofolate + L-Serine (R00945, EC 2.1.2.1). Catalysed by glycine hydroxymethyltransferase: glyA (ACE2AJ_16155).
D-Ribose 5-phosphate + D-Glyceraldehyde 3-phosphate + L-Glutamine => Pyridoxal phosphate. D-Ribose 5-phosphate + D-Glyceraldehyde 3-phosphate + L-Glutamine <=> Pyridoxal phosphate + L-Glutamate + 3 H2O + Orthophosphate (R10089, EC 4.3.3.6). Catalysed by pyridoxal 5'-phosphate synthase pdxS subunit: pdxS (ACE2AJ_02605); pyridoxal 5'-phosphate synthase pdxT subunit: pdxT (ACE2AJ_02600).
GTP => 7,8-Dihydroneopterin 3'-triphosphate. GTP + H2O <=> 7,8-Dihydroneopterin 3'-triphosphate + Formate (R00424, EC 3.5.4.16). Catalysed by GTP cyclohydrolase IA: folE (ACE2AJ_13340), folE (ACE2AJ_20145).
7,8-Dihydroneopterin 3'-triphosphate => 6-Pyruvoyltetrahydropterin. 7,8-Dihydroneopterin 3'-triphosphate <=> 6-Pyruvoyltetrahydropterin + Triphosphate (R04286, EC 4.2.3.12). Catalysed by 6-pyruvoyltetrahydropterin/6-carboxytetrahydropterin synthase: queD (ACE2AJ_13990).
Enzyme N6-(dihydrolipoyl)lysine <=> Enzyme N6-(lipoyl)lysine. Enzyme N6-(dihydrolipoyl)lysine + NAD+ <=> Enzyme N6-(lipoyl)lysine + NADH + H+ (R07618, EC 1.8.1.4). Catalysed by dihydrolipoyl dehydrogenase: lpdA (ACE2AJ_17510).
L-Methionine => S-Adenosyl-L-methionine. Orthophosphate + Diphosphate + S-Adenosyl-L-methionine <=> ATP + L-Methionine + H2O (R00177, EC 2.5.1.6). Catalysed by S-adenosylmethionine synthetase: metK (ACE2AJ_02295).

Other genes on the map
folK (ACE2AJ_13360): 2-amino-4-hydroxy-6-hydroxymethyldihydropteridine diphosphokinase [K00950; EC 2.7.6.3]

Modules complete in this genome
Adenine ribonucleotide biosynthesis, IMP => ADP,ATP (M00049)
Coenzyme A biosynthesis, pantothenate => CoA (M00120)
Biotin biosynthesis, pimeloyl-ACP/CoA => biotin (M00123)
Pyridoxal phosphate biosynthesis, R5P + glyceraldehyde-3P + glutamine => pyridoxal-P (M00916)
